Pathway: Nucleotide metabolism - Acinetobacter bereziniae
KEGG pathway aber01232
Organism: Acinetobacter bereziniae (Prokaryotes > Bacteria > other Gammaproteobacteria > Acinetobacter)
The steps and any description are KEGG's general ones. This genome's genes are matched to them by orthology.
Class: Pathway map

Deoxyribonucleotide biosynthesis, ADP/GDP/CDP/UDP => dATP/dGTP/dCTP/dUTP (module M00053, complete in this genome)
(1) ADP => dADP. dADP + Thioredoxin disulfide + H2O <=> Thioredoxin + ADP (R02017, EC 1.17.4.1). Catalysed by ribonucleoside-diphosphate reductase alpha chain: BSR55_04140; ribonucleoside-diphosphate reductase beta chain: BSR55_04130.
(2) dADP <=> dATP. ATP + dADP <=> ADP + dATP (R01137, EC 2.7.4.6). Catalysed by nucleoside-diphosphate kinase: BSR55_02865.
(3) New starting compound: GDP => dGDP. dGDP + Thioredoxin disulfide + H2O <=> GDP + Thioredoxin (R02019, EC 1.17.4.1). Catalysed by ribonucleoside-diphosphate reductase alpha chain: BSR55_04140; ribonucleoside-diphosphate reductase beta chain: BSR55_04130.
(4) dGDP <=> dGTP. ATP + dGDP <=> ADP + dGTP (R01857, EC 2.7.4.6). Catalysed by nucleoside-diphosphate kinase: BSR55_02865.
(5) New starting compound: CDP => dCDP. dCDP + Thioredoxin disulfide + H2O <=> Thioredoxin + CDP (R02024, EC 1.17.4.1). Catalysed by ribonucleoside-diphosphate reductase alpha chain: BSR55_04140; ribonucleoside-diphosphate reductase beta chain: BSR55_04130.
(6) dCDP <=> dCTP. ATP + dCDP <=> ADP + dCTP (R02326, EC 2.7.4.6). Catalysed by nucleoside-diphosphate kinase: BSR55_02865.
(7) New starting compound: UDP <=> dUDP. dUDP + Thioredoxin disulfide + H2O <=> Thioredoxin + UDP (R02018, EC 1.17.4.1). Catalysed by ribonucleoside-diphosphate reductase alpha chain: BSR55_04140; ribonucleoside-diphosphate reductase beta chain: BSR55_04130.
(8) dUDP <=> dUTP. ATP + dUDP <=> ADP + dUTP (R02331, EC 2.7.4.6). Catalysed by nucleoside-diphosphate kinase: BSR55_02865.

Pyrimidine deoxyribonucleotide biosynthesis, UDP => dTTP (module M00938, complete in this genome)
(1) UDP <=> dUDP. Reaction R02018 (BSR55_04140, BSR55_04130), as in step 7 of module M00053.
(2) dUDP <=> dUTP. Reaction R02331 (BSR55_02865), as in step 8 of module M00053.
(3) dUTP => dUMP. dUTP + H2O <=> dUMP + Diphosphate (R02100, EC 3.6.1.23). Catalysed by dUTP diphosphatase: BSR55_04435.
(4) dUMP => dTMP. dUMP + 5,10-Methylenetetrahydrofolate <=> Dihydrofolate + dTMP (R02101, EC 2.1.1.45). Catalysed by thymidylate synthase: BSR55_17850.
(5) dTMP => dTDP. ATP + dTMP <=> ADP + dTDP (R02094, EC 2.7.4.9). Catalysed by dTMP kinase: BSR55_15125.
(6) dTDP <=> dTTP. ATP + dTDP <=> ADP + dTTP (R02093, EC 2.7.4.6). Catalysed by nucleoside-diphosphate kinase: BSR55_02865.

Guanine ribonucleotide biosynthesis, IMP => GDP,GTP (module M00050, complete in this genome)
(1) IMP => Xanthosine 5'-phosphate. IMP + NAD+ + H2O <=> Xanthosine 5'-phosphate + NADH + H+ (R01130, EC 1.1.1.205). Catalysed by IMP dehydrogenase: BSR55_20300.
(2) Xanthosine 5'-phosphate => GMP. ATP + Xanthosine 5'-phosphate + Ammonia <=> AMP + Diphosphate + GMP (R01230, EC 6.3.5.2). Catalysed by GMP synthase (glutamine-hydrolysing): BSR55_00605, BSR55_12500, BSR55_16515. Alternatively: ATP + Xanthosine 5'-phosphate + L-Glutamine + H2O <=> AMP + Diphosphate + GMP + L-Glutamate (R01231, EC 6.3.5.2). Catalysed by GMP synthase (glutamine-hydrolysing): BSR55_00605, BSR55_12500, BSR55_16515.
(3) GMP <=> GDP. ATP + GMP <=> ADP + GDP (R00332, EC 2.7.4.8). Catalysed by guanylate kinase: BSR55_19400.
(4) GDP <=> GTP. ATP + GDP <=> ADP + GTP (R00330, EC 2.7.4.6). Catalysed by nucleoside-diphosphate kinase: BSR55_02865.

Pyrimidine ribonucleotide biosynthesis, UMP => UDP/UTP,CDP/CTP (module M00052, complete in this genome)
(1) UMP <=> UDP. ATP + UMP <=> ADP + UDP (R00158, EC 2.7.4.22). Catalysed by uridylate kinase: BSR55_11915.
(2) UDP <=> UTP. ATP + UDP <=> ADP + UTP (R00156, EC 2.7.4.6). Catalysed by nucleoside-diphosphate kinase: BSR55_02865.
(3) UTP => CTP. ATP + UTP + Ammonia <=> ADP + Orthophosphate + CTP (R00571, EC 6.3.4.2). Catalysed by CTP synthase: BSR55_11500. Alternatively: ATP + UTP + L-Glutamine + H2O <=> ADP + Orthophosphate + CTP + L-Glutamate (R00573, EC 6.3.4.2). Catalysed by CTP synthase: BSR55_11500.
(4) CTP <=> CDP. ATP + CDP <=> ADP + CTP (R00570, EC 2.7.4.6). Catalysed by nucleoside-diphosphate kinase: BSR55_02865.

Adenine ribonucleotide biosynthesis, IMP => ADP,ATP (module M00049, complete in this genome)
(1) IMP => N6-(1,2-Dicarboxyethyl)-AMP. GTP + IMP + L-Aspartate <=> GDP + Orthophosphate + N6-(1,2-Dicarboxyethyl)-AMP (R01135, EC 6.3.4.4). Catalysed by adenylosuccinate synthase: BSR55_08650.
(2) N6-(1,2-Dicarboxyethyl)-AMP => AMP. N6-(1,2-Dicarboxyethyl)-AMP <=> Fumarate + AMP (R01083, EC 4.3.2.2). Catalysed by adenylosuccinate lyase: BSR55_08310.
(3) AMP <=> ADP. ATP + AMP <=> 2 ADP (R00127, EC 2.7.4.3). Catalysed by adenylate kinase: BSR55_15415.
(4) ADP <=> ATP. ATP + NDP <=> ADP + Nucleoside triphosphate (R00331, EC 2.7.4.6). Catalysed by nucleoside-diphosphate kinase: BSR55_02865.

Adenine ribonucleotide degradation, AMP => Urate (module M00958, partly present)
(1) AMP => IMP. Reaction R00181. No gene is listed for this step.
(2) IMP => Inosine. IMP + H2O <=> Inosine + Orthophosphate (R01126, EC 3.1.3.5, 3.1.3.-). Catalysed by 5'/3'-nucleotidase: BSR55_08370; 5'-nucleotidase / UDP-sugar diphosphatase: BSR55_21155; GMP/IMP 5'-nucleotidase: BSR55_11815.
(3) From the substrate of step 1: AMP => Adenosine. AMP + H2O <=> Adenosine + Orthophosphate (R00183, EC 3.1.3.5). Catalysed by 5'/3'-nucleotidase: BSR55_08370; 5'-nucleotidase / UDP-sugar diphosphatase: BSR55_21155.
(4) Adenosine => Inosine. Adenosine + H2O <=> Inosine + Ammonia (R01560, EC 3.5.4.4). Catalysed by purine-nucleoside/S-methyl-5'-thioadenosine phosphorylase / adenosine deaminase: BSR55_05155.
(5) Inosine <=> Hypoxanthine. Inosine + Orthophosphate <=> Hypoxanthine + alpha-D-Ribose 1-phosphate (R01863, EC 2.4.2.1). Catalysed by purine-nucleoside/S-methyl-5'-thioadenosine phosphorylase / adenosine deaminase: BSR55_05155; purine/pyrimidine-nucleoside phosphorylase: BSR55_11425, BSR55_19545.
(6) Hypoxanthine => Xanthine. Reaction R01768 or R01769. No gene is listed for this step.
(7) Xanthine => Urate. Reaction R02103 or R02107. No gene is listed for this step.

Guanine ribonucleotide degradation, GMP => Urate (module M00959, partly present)
(1) GMP => Guanosine. GMP + H2O <=> Guanosine + Orthophosphate (R01227, EC 3.1.3.5, 3.1.3.-). Catalysed by 5'/3'-nucleotidase: BSR55_08370; 5'-nucleotidase / UDP-sugar diphosphatase: BSR55_21155; GMP/IMP 5'-nucleotidase: BSR55_11815.
(2) Guanosine <=> Guanine. Guanosine + Orthophosphate <=> Guanine + alpha-D-Ribose 1-phosphate (R02147, EC 2.4.2.1). Catalysed by purine-nucleoside/S-methyl-5'-thioadenosine phosphorylase / adenosine deaminase: BSR55_05155; purine/pyrimidine-nucleoside phosphorylase: BSR55_11425, BSR55_19545.
(3) Guanine => Xanthine. Guanine + H2O <=> Xanthine + Ammonia (R01676, EC 3.5.4.3). Catalysed by guanine deaminase: BSR55_21325.
(4) Xanthine => Urate. Reaction R02103 or R02107. No gene is listed for this step.

Further reactions
- Adenine <=> AMP. AMP + Diphosphate <=> Adenine + 5-Phospho-alpha-D-ribose 1-diphosphate (R00190, EC 2.4.2.7). Catalysed by adenine phosphoribosyltransferase: BSR55_15765.
- Adenine => Hypoxanthine. Adenine + H2O <=> Hypoxanthine + Ammonia (R01244, EC 3.5.4.2). Catalysed by adenine deaminase: BSR55_08545.
- Hypoxanthine => IMP. IMP + Diphosphate <=> Hypoxanthine + 5-Phospho-alpha-D-ribose 1-diphosphate (R01132, EC 2.4.2.8). Catalysed by hypoxanthine phosphoribosyltransferase: BSR55_21330.
- dGTP => Deoxyguanosine. dGTP + H2O <=> Deoxyguanosine + Triphosphate (R01856, EC 3.1.5.1). Catalysed by dGTPase: BSR55_13785.
- dGMP => Deoxyguanosine. dGMP + H2O <=> Deoxyguanosine + Orthophosphate (R01968, EC 3.1.3.5). Catalysed by 5'/3'-nucleotidase: BSR55_08370; 5'-nucleotidase / UDP-sugar diphosphatase: BSR55_21155.
- Guanine => GMP. GMP + Diphosphate <=> Guanine + 5-Phospho-alpha-D-ribose 1-diphosphate (R01229, EC 2.4.2.22, 2.4.2.8). Catalysed by hypoxanthine phosphoribosyltransferase: BSR55_21330; xanthine phosphoribosyltransferase: BSR55_02625.
- dGMP <=> dGDP. ATP + dGMP <=> ADP + dGDP (R02090, EC 2.7.4.8). Catalysed by guanylate kinase: BSR55_19400.
- Uracil => UMP. UMP + Diphosphate <=> Uracil + 5-Phospho-alpha-D-ribose 1-diphosphate (R00966, EC 2.4.2.9). Catalysed by uracil phosphoribosyltransferase: BSR55_04225.
- UMP => Uridine. UMP + H2O <=> Uridine + Orthophosphate (R00963, EC 3.1.3.5). Catalysed by 5'/3'-nucleotidase: BSR55_08370; 5'-nucleotidase / UDP-sugar diphosphatase: BSR55_21155.
- Uridine <=> Uracil. Uridine + Orthophosphate <=> Uracil + alpha-D-Ribose 1-phosphate (R01876, EC 2.4.2.2). Catalysed by purine/pyrimidine-nucleoside phosphorylase: BSR55_11425, BSR55_19545.
- CMP => Cytidine. CMP + H2O <=> Cytidine + Orthophosphate (R00511, EC 3.1.3.5). Catalysed by 5'/3'-nucleotidase: BSR55_08370; 5'-nucleotidase / UDP-sugar diphosphatase: BSR55_21155.
- CMP <=> CDP. ATP + CMP <=> ADP + CDP (R00512, EC 2.7.4.25). Catalysed by CMP/dCMP kinase: BSR55_09470.
- Cytidine <=> Cytosine. Cytidine + Orthophosphate <=> Cytosine + alpha-D-Ribose 1-phosphate (R02296, EC 2.4.2.2). Catalysed by purine/pyrimidine-nucleoside phosphorylase: BSR55_11425, BSR55_19545.
- dUMP => dUDP. ATP + dUMP <=> ADP + dUDP (R02098, EC 2.7.4.9). Catalysed by dTMP kinase: BSR55_15125.
- dUMP => Deoxyuridine. dUMP + H2O <=> Deoxyuridine + Orthophosphate (R02102, EC 3.1.3.5). Catalysed by 5'/3'-nucleotidase: BSR55_08370; 5'-nucleotidase / UDP-sugar diphosphatase: BSR55_21155.
- dCMP => Deoxycytidine. dCMP + H2O <=> Deoxycytidine + Orthophosphate (R01664, EC 3.1.3.5). Catalysed by 5'/3'-nucleotidase: BSR55_08370; 5'-nucleotidase / UDP-sugar diphosphatase: BSR55_21155.
- dCMP <=> dCDP. ATP + dCMP <=> ADP + dCDP (R01665, EC 2.7.4.25). Catalysed by CMP/dCMP kinase: BSR55_09470.
- dCTP => dUTP. dCTP + H2O <=> dUTP + Ammonia (R02325, EC 3.5.4.13). Catalysed by dCTP deaminase: BSR55_03280.
- dTMP => Thymidine. dTMP + H2O <=> Thymidine + Orthophosphate (R01569, EC 3.1.3.5). Catalysed by 5'/3'-nucleotidase: BSR55_08370; 5'-nucleotidase / UDP-sugar diphosphatase: BSR55_21155.
- Thymidine <=> Thymine. Thymidine + Orthophosphate <=> Thymine + 2-Deoxy-D-ribose 1-phosphate (R01570, EC 2.4.2.2). Catalysed by purine/pyrimidine-nucleoside phosphorylase: BSR55_11425, BSR55_19545.
- dTTP => dTMP. dTTP + H2O <=> dTMP + Diphosphate (R11323, EC 3.6.1.9, 3.6.1.-). Catalysed by nucleoside triphosphate diphosphatase: BSR55_02975; nucleoside triphosphate pyrophosphatase: BSR55_15920.
- Adenosine <=> Adenine. Adenosine + Orthophosphate <=> Adenine + alpha-D-Ribose 1-phosphate (R01561, EC 2.4.2.1). Catalysed by purine-nucleoside/S-methyl-5'-thioadenosine phosphorylase / adenosine deaminase: BSR55_05155; purine/pyrimidine-nucleoside phosphorylase: BSR55_11425, BSR55_19545.
- Xanthine => Xanthosine 5'-phosphate. Xanthosine 5'-phosphate + Diphosphate <=> Xanthine + 5-Phospho-alpha-D-ribose 1-diphosphate (R02142, EC 2.4.2.22, 2.4.2.8). Catalysed by hypoxanthine phosphoribosyltransferase: BSR55_21330; xanthine phosphoribosyltransferase: BSR55_02625.
- Xanthosine 5'-phosphate => Xanthosine. Xanthosine 5'-phosphate + H2O <=> Xanthosine + Orthophosphate (R02719, EC 3.1.3.5). Catalysed by 5'/3'-nucleotidase: BSR55_08370; 5'-nucleotidase / UDP-sugar diphosphatase: BSR55_21155.
- Xanthosine <=> Xanthine. Xanthosine + Orthophosphate <=> Xanthine + alpha-D-Ribose 1-phosphate (R02297, EC 2.4.2.1). Catalysed by purine/pyrimidine-nucleoside phosphorylase: BSR55_11425, BSR55_19545.
- ATP => AMP. ATP + H2O <=> AMP + Diphosphate (R00087, EC 3.6.1.9). Catalysed by nucleoside triphosphate diphosphatase: BSR55_02975.
- GTP => GMP. GTP + H2O <=> GMP + Diphosphate (R00426, EC 3.6.1.9). Catalysed by nucleoside triphosphate diphosphatase: BSR55_02975.
- UTP => UMP. UTP + H2O <=> UMP + Diphosphate (R00662, EC 3.6.1.9, 3.6.1.-). Catalysed by nucleoside triphosphate diphosphatase: BSR55_02975; nucleoside triphosphate pyrophosphatase: BSR55_15920.
- CTP => CMP. CTP + H2O <=> CMP + Diphosphate (R00515, EC 3.6.1.9, 3.6.1.-). Catalysed by nucleoside triphosphate diphosphatase: BSR55_02975; nucleoside triphosphate pyrophosphatase: BSR55_15920.
- XTP => Xanthosine 5'-phosphate. XTP + H2O <=> Xanthosine 5'-phosphate + Diphosphate (R02720, EC 3.6.1.66). Catalysed by XTP/dITP diphosphohydrolase: BSR55_17790.
- dIDP <=> dITP. ATP + dIDP <=> ADP + dITP (R03530, EC 2.7.4.6). Catalysed by nucleoside-diphosphate kinase: BSR55_02865.
- dITP => 2'-Deoxyinosine 5'-phosphate. dITP + H2O <=> 2'-Deoxyinosine 5'-phosphate + Diphosphate (R03531, EC 3.6.1.66). Catalysed by XTP/dITP diphosphohydrolase: BSR55_17790.
- 2'-Deoxyinosine 5'-phosphate => Deoxyinosine. 2'-Deoxyinosine 5'-phosphate + H2O <=> Deoxyinosine + Orthophosphate (R12958, EC 3.1.3.5). Catalysed by 5'/3'-nucleotidase: BSR55_08370; 5'-nucleotidase / UDP-sugar diphosphatase: BSR55_21155.
- IDP <=> ITP. ATP + IDP <=> ADP + ITP (R00722, EC 2.7.4.6). Catalysed by nucleoside-diphosphate kinase: BSR55_02865.
- dAMP <=> dADP. ATP + dAMP <=> ADP + dADP (R01547, EC 2.7.4.3). Catalysed by adenylate kinase: BSR55_15415.
- dAMP => Deoxyadenosine. dAMP + H2O <=> Deoxyadenosine + Orthophosphate (R02088, EC 3.1.3.5). Catalysed by 5'/3'-nucleotidase: BSR55_08370; 5'-nucleotidase / UDP-sugar diphosphatase: BSR55_21155.

Modules complete in this genome
- Adenine ribonucleotide biosynthesis, IMP => ADP,ATP (M00049)
- Guanine ribonucleotide biosynthesis, IMP => GDP,GTP (M00050)
- Pyrimidine ribonucleotide biosynthesis, UMP => UDP/UTP,CDP/CTP (M00052)
- Deoxyribonucleotide biosynthesis, ADP/GDP/CDP/UDP => dATP/dGTP/dCTP/dUTP (M00053)
- Pyrimidine deoxyribonucleotide biosynthesis, UDP => dTTP (M00938)
